AGORA2 Staphylococcus aureus ST228 15532: Inositol phosphate metabolism
Organism: Staphylococcus aureus ST228 15532
3 reactions and 1 gene.

1. Myo-Inositol 1-Phosphatase, EC 3.1.3.25
   H2O + 1D-myo-inositol 1-phosphate(2-) => myo-inositol + phosphate  (cytosol)
   Genes: Staphylococcus_aureus_ST228_15532__.RAST.CDS.973

2. Myo-Inositol 3-Phosphatase, EC 3.1.3.25
   H2O + 1D-myo-inositol 3-phosphate(2-) => myo-inositol + phosphate  (cytosol)
   Genes: Staphylococcus_aureus_ST228_15532__.RAST.CDS.973

3. Myo-Inositol 4-Phosphatase, EC 3.1.3.25
   H2O + 1D-myo-inositol 4-phosphate(2-) => myo-inositol + phosphate  (cytosol)
   Genes: Staphylococcus_aureus_ST228_15532__.RAST.CDS.973